Reactions with no subsystem in Bacteroides sp. CAG:144 (part 1 of 2)
Subsystem of 1262736.0 (lanl/friendlyNets), a genome-scale metabolic model of Bacteroides sp. CAG:144. It holds 263 reactions and 155 genes.

1. FACOAL160(ISO), EC 6.2.1.3
   fa6 + ATP + CoA -> AMP + fa6coa + PPi  (cytosol)
   Genes: CDA21546.1 or CDA21443.1 or CDA20913.1

2. [Acyl-carrier-protein] acetyltransferase
   Myristoyl-ACP + CoA <-> Myristoyl-CoA + ACP  (cytosol)
   Genes: CDA21084.1

3. stearyl-ACP:[acyl-carrier-protein] transferase, EC 2.3.1.3
   Octodecanoyl-ACP + CoA + H+ <-> strcoa + ACP  (cytosol)
   Genes: CDA21232.1 or CDA21084.1

4. acyl-[acyl-carrier-protein] synthetase  (n-C16:1), EC 6.2.1.20
   ATP + ACP + hexadecenoate -> Hexadecenoyl-ACP + PPi + AMP + 2 H+  (cytosol)
   Genes: CDA21036.1

5. laurate-[acyl-carrier-protein] ligase, EC 6.2.1.20
   ATP + ddca + ACP -> PPi + AMP + H+ + Dodecanoyl-ACP  (cytosol)
   Genes: CDA21036.1

6. glycerol-3-phosphate acyltransferase (C12:0), EC 2.3.1.15
   Glycerol-3-phosphate + Dodecanoyl-ACP -> ACP + 1-dodecanoyl-sn-glycerol 3-phosphate  (cytosol)
   Genes: CDA21036.1

7. acyl-[acyl-carrier-protein] synthetase  (n-C14:1), EC 6.2.1.20
   ATP + ACP + tetradecenoate -> PPi + AMP + 2 H+ + Tetradecenoyl-ACP  (cytosol)
   Genes: CDA21036.1

8. glycerol-3-phosphate acyltransferase (C14:1), EC 2.3.1.15
   Tetradecenoyl-ACP + 2 H+ + Glycerol-3-phosphate -> ACP + 1-tetradec-7-enoyl-sn-glycerol 3-phosphate  (cytosol)
   Genes: CDA21036.1

9. biomass
   0.00280616 Heme + 0.0250106 Peptidoglycan polymer (n subunits) + 0.00280616 Siroheme + 0.00280616 Spermidine + 0.00280616 Mn2+ + 0.00280616 Pyridoxal phosphate + 0.00280616 GSH + 0.0250106 core oligosaccharide lipid A + 0.00280616 2-Demethylmenaquinone 8 + 0.00280616 Ca2+ + 0.0311453 Stearoylcardiolipin (B. subtilis) + 0.00280616 Calomide + 0.00280616 Tetrahydrofolate + 0.00280616 Ubiquinone-8 + 0.00280616 Fe2+ + 0.00280616 Menaquinone 8 + 0.00280616 Riboflavin + 0.00280616 NAD + 40.1102 ATP + 0.219088 L-Glutamate + 0.0908319 UTP + 0.00280616 FMN + 0.00280616 CoA + 0.0311453 phosphatidylethanolamine dioctadecanoyl + 0.0311453 Phosphatidylglycerol dioctadecanoyl + 0.00280616 Sulfate + 0.427934 L-Alanine + DNA replication + 0.00280616 Zn2+ + 0.211073 L-Threonine + 0.00280616 10-Formyltetrahydrofolate + 0.00280616 BIOT + 0.00280616 ACP + 0.246697 L-Arginine + 0.00280616 S-Adenosyl-L-methionine + 0.0157642 TTP + Protein biosynthesis + 0.135407 GTP + 0.375389 L-Leucine + 0.00280616 Co2+ + 0.00280616 Cu2+ + 0.200831 L-Aspartate + 0.184355 L-Proline + 0.0841036 CTP + 0.241799 L-Isoleucine + 0.219088 L-Glutamine + 0.00280616 NADP + 0.00280616 5-Methyltetrahydrofolate + 0.50987 Glycine + 0.154519 L-Phenylalanine + RNA transcription + 0.00280616 Putrescine + 0.0162769 dCTP + 0.200831 L-Asparagine + 0.127801 L-Methionine + 0.00280616 UDP-N-acetylglucosamine + 0.0157642 dATP + 0.00280616 Cl- + 0.352233 L-Valine + 0.0250106 Bactoprenyl diphosphate + 0.120677 L-Tyrosine + 0.0472019 L-Tryptophan + 0.0162769 dGTP + 0.00280616 fe3 + 0.0761465 L-Cysteine + 0.00280616 TPP + 0.0792636 L-Histidine + 35.5403 H2O + 0.00280616 FAD + 0.179456 L-Serine + 0.00280616 K+ + 0.285438 L-Lysine + 0.00280616 Mg -> 0.00280616 apo-ACP + Biomass + 0.00280616 Dimethylbenzimidazole + 0.0250106 Peptidoglycan polymer (n-1 subunits) + 40 ADP + 40 H+ + 0.4846 PPi + 39.9972 Phosphate + 0.00280616 Cobinamide  (cytosol)

10. Peptidoglycan subunit synthesis
   Undecaprenyl-diphospho-N-acetylmuramoyl--N-acetylglucosamine-L-ala-D-glu-meso-2-6-diaminopimeloyl-D-ala-D-ala + Peptidoglycan polymer (n-1 subunits) -> Bactoprenyl diphosphate + Peptidoglycan polymer (n subunits)  (cytosol)

11. Lysophospholipase L1 (2-acylglycerophosphotidate, n-C14:1) (periplasm), EC 3.1.1.5
   1-tetradec-7-enoyl-sn-glycerol 3-phosphate + H2O -> tetradecenoate + 2 H+ + Glycerol-3-phosphate  (cytosol)
   Genes: CDA22450.1

12. Lysophospholipase L2 (2-acylglycerophosphotidate, n-C12:0), EC 3.1.1.5
   2-dodecanoyl-sn-glycerol 3-phosphate + H2O <-> Glycerol-3-phosphate + ddca + 2 H+  (cytosol)
   Genes: CDA22450.1

13. Lysophospholipase L1 (2-acylglycerophosphotidate, n-C12:0) (periplasm), EC 3.1.1.5
   1-dodecanoyl-sn-glycerol 3-phosphate + H2O <-> H+ + Glycerol-3-phosphate + ddca  (cytosol)
   Genes: CDA22450.1

14. Lysophospholipase L2 (2-acylglycerophosphotidate, n-C18:1), EC 3.1.1.5
   2-octadec-11-enoyl-sn-glycerol 3-phosphate + H2O <-> octadecenoate + 2 H+ + Glycerol-3-phosphate  (cytosol)
   Genes: CDA22450.1

15. Lysophospholipase L1 (2-acylglycerophosphotidate, n-C18:1) (periplasm), EC 3.1.1.5
   1-octadec-11-enoyl-sn-glycerol 3-phosphate + H2O <-> 2 H+ + Glycerol-3-phosphate + octadecenoate  (cytosol)
   Genes: CDA22450.1

16. Lysophospholipase L1 (2-acylglycerophosphotidate, n-C16:0) (periplasm), EC 3.1.1.5
   1-hexadecanoyl-sn-glycerol 3-phosphate + H2O <-> 2 H+ + Glycerol-3-phosphate + Palmitate  (cytosol)
   Genes: CDA22450.1

17. Lysophospholipase L2 (2-acylglycerophosphotidate, n-C18:0), EC 3.1.1.5
   2-octadecanoyl-sn-glycerol 3-phosphate + H2O <-> ocdca + 2 H+ + Glycerol-3-phosphate  (cytosol)
   Genes: CDA22450.1

18. Lysophospholipase L1 (2-acylglycerophosphotidate, n-C18:0) (periplasm), EC 3.1.1.5
   1-octadecanoyl-sn-glycerol 3-phosphate + H2O <-> H+ + Glycerol-3-phosphate + ocdca  (cytosol)
   Genes: CDA22450.1

19. Lysophospholipase L2 (2-acylglycerophosphotidate, n-C16:1), EC 3.1.1.5
   2-hexadec-9-enoyl-sn-glycerol 3-phosphate + H2O <-> 2 H+ + Glycerol-3-phosphate + hexadecenoate  (cytosol)
   Genes: CDA22450.1

20. Lysophospholipase L2 (2-acylglycerophosphotidate, n-C16:0), EC 3.1.1.5
   2-hexadecanoyl-sn-glycerol 3-phosphate + H2O <-> 2 H+ + Glycerol-3-phosphate + Palmitate  (cytosol)
   Genes: CDA22450.1

21. Lysophospholipase L2 (2-acylglycerophosphotidate, n-C14:0), EC 3.1.1.5
   2-tetradecanoyl-sn-glycerol 3-phosphate + H2O <-> 2 H+ + Glycerol-3-phosphate + Myristic acid  (cytosol)
   Genes: CDA22450.1

22. glycerol-3-phosphate acyltransferase (C16:0), EC 2.3.1.15
   Palmitoyl-ACP + 2 H+ + Glycerol-3-phosphate -> ACP + 1-hexadecanoyl-sn-glycerol 3-phosphate  (cytosol)
   Genes: CDA21036.1

23. Lysophospholipase L1 (2-acylglycerophosphotidate, n-C16:1) (periplasm), EC 3.1.1.5
   1-hexadec-9-enoyl-sn-glycerol 3-phosphate + H2O <-> 2 H+ + Glycerol-3-phosphate + hexadecenoate  (cytosol)
   Genes: CDA22450.1

24. Lysophospholipase L1 (2-acylglycerophosphotidate, n-C14:0) (periplasm), EC 3.1.1.5
   H2O + 1-tetradecanoyl-sn-glycerol 3-phosphate <-> H+ + Glycerol-3-phosphate + Myristic acid  (cytosol)
   Genes: CDA22450.1

25. Phosphatidylglycerol synthase (n-C18:0), EC 2.7.8.5
   Glycerol-3-phosphate + CDP-1,2-dioctadecanoylglycerol -> CMP + Phosphatidylglycerophosphate dioctadecanoyl  (cytosol)

26. phosphatidylglycerol phosphate phosphatase (n-C18:0), EC 3.1.3.27
   Phosphatidylglycerophosphate dioctadecanoyl + H2O -> Phosphatidylglycerol dioctadecanoyl + Phosphate + H+  (cytosol)
   Genes: CDA21423.1

27. stearoyl-cardiolipin synthase
   2 Phosphatidylglycerol dioctadecanoyl -> Glycerol + Stearoylcardiolipin (B. subtilis)  (cytosol)

28. Lysophospholipase L2 (2-acylglycerophosphoethanolamine, n-C14:0), EC 3.1.1.5
   2-Acyl-sn-glycero-3-phosphoethanolamine tetradecanoyl + H2O <-> Myristic acid + H+ + Glycerophosphoethanolamine  (cytosol)
   Genes: CDA22450.1

29. Lysophospholipase L1 (2-acylglycerophosphoethanolamine, n-C16:1) (periplasm), EC 3.1.1.5
   1-Acyl-sn-glycero-3-phosphoethanolamine hexadec-9-enoyl + H2O <-> Glycerophosphoethanolamine + hexadecenoate + H+  (cytosol)
   Genes: CDA22450.1

30. Lysophospholipase L2 (2-acylglycerophosphoethanolamine, n-C12:0), EC 3.1.1.5
   2-Acyl-sn-glycero-3-phosphoethanolamine dodecanoyl + H2O <-> H+ + Glycerophosphoethanolamine + ddca  (cytosol)
   Genes: CDA22450.1

31. Lysophospholipase L1 (2-acylglycerophosphoethanolamine, n-C18:1) (periplasm), EC 3.1.1.5
   L-2-Lysophosphatidylethanolamine + H2O <-> H+ + Glycerophosphoethanolamine + octadecenoate  (cytosol)
   Genes: CDA22450.1

32. Lysophospholipase L2 (2-acylglycerophosphoethanolamine, n-C16:0), EC 3.1.1.5
   2-Acyl-sn-glycero-3-phosphoethanolamine (n-C16:0) + H2O <-> Palmitate + H+ + Glycerophosphoethanolamine  (cytosol)
   Genes: CDA22450.1

33. Lysophospholipase L1 (2-acylglycerophosphoglycerol, n-C16:0) (periplasm), EC 3.1.1.5
   1-Acyl-sn-glycero-3-phosphoglycerol hexadecanoyl + H2O <-> H+ + Palmitate + Glycerophosphoglycerol  (cytosol)
   Genes: CDA22450.1

34. Lysophospholipase L2 (2-acylglycerophosphoglycerol, n-C16:0), EC 3.1.1.5
   2-Acyl-sn-glycero-3-phosphoglycerol hexadecanoyl + H2O <-> H+ + Palmitate + Glycerophosphoglycerol  (cytosol)
   Genes: CDA22450.1

35. Lysophospholipase L1 (2-acylglycerophosphoethanolamine, n-C16:0) (periplasm), EC 3.1.1.5
   1-Acyl-sn-glycero-3-phosphoethanolamine hexadecanoyl + H2O <-> H+ + Palmitate + Glycerophosphoethanolamine  (cytosol)
   Genes: CDA22450.1

36. Lysophospholipase L2 (2-acylglycerophosphoethanolamine, n-C18:1), EC 3.1.1.5
   2-Acyl-sn-glycero-3-phosphoethanolamine octadec-11-enoyl + H2O <-> H+ + Glycerophosphoethanolamine + octadecenoate  (cytosol)
   Genes: CDA22450.1

37. Lysophospholipase L2 (2-acylglycerophosphoethanolamine, n-C18:0), EC 3.1.1.5
   2-Acyl-sn-glycero-3-phosphoethanolamine (n-C18:0) + H2O <-> H+ + Glycerophosphoethanolamine + ocdca  (cytosol)
   Genes: CDA22450.1

38. Lysophospholipase L1 (2-acylglycerophosphoethanolamine, n-C14:0) (periplasm), EC 3.1.1.5
   1-Acyl-sn-glycero-3-phosphoethanolamine tetradecanoyl + H2O <-> H+ + Glycerophosphoethanolamine + Myristic acid  (cytosol)
   Genes: CDA22450.1

39. Lysophospholipase L1 (2-acylglycerophosphoethanolamine, n-C12:0) (periplasm), EC 3.1.1.5
   1-Acyl-sn-glycero-3-phosphoethanolamine dodecanoyl + H2O <-> H+ + Glycerophosphoethanolamine + ddca  (cytosol)
   Genes: CDA22450.1

40. Lysophospholipase L1 (2-acylglycerophosphoethanolamine, n-C14:1) (periplasm), EC 3.1.1.5
   1-Acyl-sn-glycero-3-phosphoethanolamine tetradec-7-enoyl + H2O <-> H+ + Glycerophosphoethanolamine + tetradecenoate  (cytosol)
   Genes: CDA22450.1

41. Lysophospholipase L2 (2-acylglycerophosphoethanolamine, n-C16:1), EC 3.1.1.5
   2-Acyl-sn-glycero-3-phosphoethanolamine hexadec-9-enoyl + H2O <-> H+ + Glycerophosphoethanolamine + hexadecenoate  (cytosol)
   Genes: CDA22450.1

42. Lysophospholipase L1 (2-acylglycerophosphoglycerol, n-C16:1) (periplasm), EC 3.1.1.5
   1-Acyl-sn-glycero-3-phosphoglycerol hexadec-9-enoyl + H2O <-> Glycerophosphoglycerol + H+ + hexadecenoate  (cytosol)
   Genes: CDA22450.1

43. Lysophospholipase L2 (2-acylglycerophosphoglycerol, n-C12:0), EC 3.1.1.5
   2-Acyl-sn-glycero-3-phosphoglycerol dodecanoyl + H2O <-> H+ + ddca + Glycerophosphoglycerol  (cytosol)
   Genes: CDA22450.1

44. Lysophospholipase L1 (2-acylglycerophosphoglycerol, n-C12:0) (periplasm), EC 3.1.1.5
   1-Acyl-sn-glycero-3-phosphoglycerol dodecanoyl + H2O <-> H+ + ddca + Glycerophosphoglycerol  (cytosol)
   Genes: CDA22450.1

45. Lysophospholipase L1 (2-acylglycerophosphoglycerol, n-C18:0) (periplasm), EC 3.1.1.5
   1-Acyl-sn-glycero-3-phosphoglycerol octadecanoyl + H2O <-> H+ + ocdca + Glycerophosphoglycerol  (cytosol)
   Genes: CDA22450.1

46. Lysophospholipase L2 (2-acylglycerophosphoglycerol, n-C18:0), EC 3.1.1.5
   2-Acyl-sn-glycero-3-phosphoglycerol octadecanoyl + H2O <-> H+ + ocdca + Glycerophosphoglycerol  (cytosol)
   Genes: CDA22450.1

47. Lysophospholipase L1 (2-acylglycerophosphoglycerol, n-C14:1) (periplasm), EC 3.1.1.5
   1-Acyl-sn-glycero-3-phosphoglycerol tetradec-7-enoyl + H2O <-> H+ + Glycerophosphoglycerol + tetradecenoate  (cytosol)
   Genes: CDA22450.1

48. Lysophospholipase L2 (2-acylglycerophosphoglycerol, n-C14:0), EC 3.1.1.5
   2-Acyl-sn-glycero-3-phosphoglycerol tetradecanoyl + H2O <-> H+ + Glycerophosphoglycerol + Myristic acid  (cytosol)
   Genes: CDA22450.1

49. Lysophospholipase L2 (2-acylglycerophosphoglycerol, n-C18:1), EC 3.1.1.5
   2-Acyl-sn-glycero-3-phosphoglycerol octadec-11-enoyl + H2O <-> H+ + Glycerophosphoglycerol + octadecenoate  (cytosol)
   Genes: CDA22450.1

50. Lysophospholipase L1 (2-acylglycerophosphoglycerol, n-C14:0) (periplasm), EC 3.1.1.5
   1-Acyl-sn-glycero-3-phosphoglycerol tetradecanoyl + H2O <-> H+ + Glycerophosphoglycerol + Myristic acid  (cytosol)
   Genes: CDA22450.1

51. Lysophospholipase L1 (2-acylglycerophosphoglycerol, n-C18:1) (periplasm), EC 3.1.1.5
   1-Acyl-sn-glycero-3-phosphoglycerol octadec-11-enoyl + H2O <-> H+ + Glycerophosphoglycerol + octadecenoate  (cytosol)
   Genes: CDA22450.1

52. Lysophospholipase L2 (2-acylglycerophosphoglycerol, n-C16:1), EC 3.1.1.5
   2-Acyl-sn-glycero-3-phosphoglycerol hexadec-9-enoyl + H2O <-> H+ + Glycerophosphoglycerol + hexadecenoate  (cytosol)
   Genes: CDA22450.1

53. fatty-acid--CoA ligase (hexadecenoate), peroxisomal
   ATP + CoA + hexadecenoate -> Hexadecenoyl-CoA + PPi + AMP  (cytosol)
   Genes: CDA21546.1 or CDA21443.1 or CDA20913.1

54. fatty-acid--CoA ligase (octadecenoate)
   ATP + CoA + octadecenoate -> Octadecenoyl-CoA + PPi + AMP  (cytosol)
   Genes: CDA21546.1 or CDA21443.1 or CDA20913.1

55. DNA replication
   -> DNA replication  (cytosol)
   Genes: (CDA21925.1 and CDA22502.1 and CDA20922.1 and CDA21888.1 and CDA22809.1 and CDA22049.1 and CDA22039.1 and CDA21129.1 and CDA22747.1) or CDA22442.1 or CDA22149.1

56. isohexadecanoyl-Phosphatidylglycerophosphate phosphohydrolase, EC 3.1.3.27
   Diisohexadecanoylphosphatidylglycerophosphate + H2O -> Diisohexadecanoylphosphatidylglycerol + Phosphate + H+  (cytosol)
   Genes: CDA21423.1

57. aminopeptidase, EC 3.4.13.18
   gly-asp-L + H2O <-> Glycine + L-Aspartate  (cytosol)
   Genes: CDA20875.1 or CDA21835.1

58. Gly-Phe aminopeptidase, EC 3.4.11.2
   Gly-Phe + H2O <-> L-Phenylalanine + Glycine  (cytosol)
   Genes: CDA20875.1 or CDA21835.1

59. aminopeptidase, EC 3.4.13.18
   L-alanylglycine + H2O <-> L-Alanine + Glycine  (cytosol)
   Genes: CDA20875.1 or CDA21835.1

60. Gly-Try aminopeptidase, EC 3.4.11.2
   Gly-Tyr + H2O <-> L-Tyrosine + Glycine  (cytosol)
   Genes: CDA20875.1 or CDA21835.1

61. aminopeptidase, EC 3.4.13.18
   Gly-Gln + H2O <-> Glycine + L-Glutamine  (cytosol)
   Genes: CDA20875.1 or CDA21835.1

62. Gly-Cys aminopeptidase, EC 3.4.11.2
   Gly-Cys + H2O <-> Glycine + L-Cysteine  (cytosol)
   Genes: CDA20875.1 or CDA21835.1

63. methionyl aminopeptidase
   gly-glu-L + H2O <-> L-Glutamate + Glycine  (cytosol)
   Genes: CDA20875.1 or CDA21835.1

64. methionyl aminopeptidase
   ala-L-glu-L + H2O <-> L-Glutamate + L-Alanine  (cytosol)
   Genes: CDA20875.1 or CDA21835.1

65. methionyl aminopeptidase
   ala-L-Thr-L + H2O <-> L-Threonine + L-Alanine  (cytosol)
   Genes: CDA20875.1 or CDA21835.1

66. aminopeptidase, EC 3.4.13.18
   Ala-Gln + H2O <-> L-Alanine + L-Glutamine  (cytosol)
   Genes: CDA20875.1 or CDA21835.1

67. aminopeptidase, EC 3.4.13.18
   ala-L-asp-L + H2O <-> L-Alanine + L-Aspartate  (cytosol)
   Genes: CDA20875.1 or CDA21835.1

68. aminopeptidase, EC 3.4.13.18
   Ala-His + H2O <-> L-Alanine + L-Histidine  (cytosol)
   Genes: CDA20875.1 or CDA21835.1

69. methionyl aminopeptidase
   met-L-ala-L + H2O + H+ <-> L-Alanine + L-Methionine  (cytosol)
   Genes: CDA20875.1 or CDA21835.1

70. UDP-N-acetylmuramate-alanine ligase
   ATP + L-Alanine + UDP-MurNAc -> H2O + ADP + Phosphate + UDP-N-acetylmuramoyl-L-alanine  (cytosol)

71. L-methionine:thioredoxin-disulfide S-oxidoreductase [L-methionine (R)-S-oxide-forming], EC 1.8.4.14
   H2O + L-Methionine + trdox <-> L-Methionine (R)-S-oxide + trdrd  (cytosol)
   Genes: CDA21847.1

72. O3-acetyl-L-serine:thiosulfate 2-amino-2-carboxyethyltransferase (reducing, L-cysteine-forming), EC 2.5.1.47, 2.5.1.49
   H2S2O3 + O-Acetyl-L-serine + trdrd -> Acetate + Sulfite + H+ + L-Cysteine + trdox  (cytosol)
   Genes: CDA22556.1

73. rxn00625
   S + Sulfite -> H2S2O3  (cytosol)

74. hydrogen peroxide reductase (thioredoxin), EC 1.11.1.-
   H2O2 + trdrd -> 2 H2O + trdox  (cytosol)
   Genes: CDA21824.1

75. aminopeptidase, EC 3.4.13.18
   Gly-Met + H2O <-> Glycine + L-Methionine  (cytosol)
   Genes: CDA20875.1 or CDA21835.1

76. Gly-Leu aminopeptidase, EC 3.4.11.2
   Gly-Leu + H2O <-> Glycine + L-Leucine  (cytosol)
   Genes: CDA20875.1 or CDA21835.1

77. methionyl aminopeptidase
   gly-asn-L + H2O <-> Glycine + L-Asparagine  (cytosol)
   Genes: CDA20875.1 or CDA21835.1

78. Sulfate adenyltransferase
   GTP + Sulfate + H2O + ATP -> GDP + APS + Phosphate + PPi + H+  (cytosol)
   Genes: CDA22076.1 and CDA22075.1

79. 1-tetradecanoyl-sn-glycerol 3-phosphate O-acyltransferase (n-C14:0), EC 2.3.1.51
   1-tetradecanoyl-sn-glycerol 3-phosphate + H+ + Myristoyl-ACP -> 1,2-ditetradecanoyl-sn-glycerol 3-phosphate + ACP  (cytosol)
   Genes: CDA22252.1

80. CDP-diacylglycerol synthetase (n-C14:0), EC 2.7.7.41
   CTP + 1,2-ditetradecanoyl-sn-glycerol 3-phosphate -> PPi + H+ + CDP-1,2-ditetradecanoylglycerol  (cytosol)
   Genes: CDA21606.1

81. Phosphatidylserine syntase (n-C14:0), EC 2.7.8.8
   CDP-1,2-ditetradecanoylglycerol + L-Serine -> phosphatidylserine ditetradecanoyl + CMP + 2 H+  (cytosol)
   Genes: CDA22548.1

82. Phosphatidylserine decarboxylase (n-C14:0), EC 4.1.1.65
   2 H+ + phosphatidylserine ditetradecanoyl -> phosphatidylethanolamine ditetradecanoyl + CO2  (cytosol)
   Genes: CDA22549.1

83. Lactose galactohydrolase, EC 3.2.1.108, 3.2.1.23
   LACT + H2O <-> D-Glucose + Galactose  (cytosol)
   Genes: CDA22372.1 or CDA22002.1

84. D-glucose aldose-ketose-isomerase, EC 5.3.1.5
   D-Glucose <-> D-Fructose  (cytosol)
   Genes: CDA21770.1

85. ATP:D-fructose 6-phosphotransferase, EC 2.7.1.1, 2.7.1.4
   D-Fructose + ATP -> ADP + H+ + D-fructose-6-phosphate  (cytosol)
   Genes: CDA21005.1

86. D-glucose-6-phosphate aldose-ketose-isomerase, EC 5.3.1.9
   D-glucose-6-phosphate <-> D-fructose-6-phosphate  (cytosol)
   Genes: CDA22348.1

87. Amylomaltase (maltohexaose), EC 2.4.1.25
   Maltose + Maltohexaose <-> Maltoheptaose + D-Glucose  (cytosol)
   Genes: CDA22497.1

88. diacylglycerol kinase (n-C14:1), EC 2.7.1.107
   1,2-Diacyl-sn-glycerol ditetradec-7-enoyl + ATP -> 1,2-ditetradec-7-enoyl-sn-glycerol 3-phosphate + ADP  (cytosol)
   Genes: CDA22572.1

89. CDP-diacylglycerol synthetase (n-C14:1), EC 2.7.7.41
   CTP + 1,2-ditetradec-7-enoyl-sn-glycerol 3-phosphate -> CDP-1,2-ditetradec-7-enoylglycerol + PPi + H+  (cytosol)
   Genes: CDA21606.1

90. Phosphatidylserine syntase (n-C14:1), EC 2.7.8.8
   L-Serine + CDP-1,2-ditetradec-7-enoylglycerol -> CMP + 2 H+ + phosphatidylserine ditetradec-7-enoyl  (cytosol)
   Genes: CDA22548.1

91. Phosphatidylserine decarboxylase (n-C14:1), EC 4.1.1.65
   phosphatidylserine ditetradec-7-enoyl + 2 H+ -> phosphatidylethanolamine ditetradec-7-enoyl + CO2  (cytosol)
   Genes: CDA22549.1

92. anteisoheptadecanoyl-Diacylglycerol kinase, EC 2.7.1.107
   1,2-Dianteisoheptadecanoyl-sn-glycerol + ATP <-> 1,2-dianteisoheptadecanoyl-sn-glycerol 3-phosphate + ADP  (cytosol)
   Genes: CDA22572.1

93. anteisoheptadecanoyl-phosphatidate cytidylyltransferase, EC 2.7.7.41
   CTP + 1,2-dianteisoheptadecanoyl-sn-glycerol 3-phosphate -> PPi + H+ + CDP-1,2-dianteisoheptadecanoylglycerol  (cytosol)
   Genes: CDA21606.1

94. anteisoheptadecanoyl-CDPdiacylglycerol-serine O-phosphatidyltransferase, EC 2.7.8.8
   CDP-1,2-dianteisoheptadecanoylglycerol + L-Serine -> Dianteisoheptadecanoylphosphatidylserine + CMP + 2 H+  (cytosol)
   Genes: CDA22548.1

95. anteisoheptadecanoyl-phosphatidylserine decarboxylase, EC 4.1.1.65
   2 H+ + Dianteisoheptadecanoylphosphatidylserine -> Dianteisoheptadecanoylphosphatidylethanolamine + CO2  (cytosol)
   Genes: CDA22549.1

96. 6-methyl-trans-oct-2-enoyl-ACP:NAD+ oxidoreductase (A-specific), EC 1.3.1.0
   6-methyl-trans-oct-2-enoyl-ACP + NADH + H+ -> 6-methyl-octanoyl-ACP + NAD  (cytosol)
   Genes: CDA22311.1

97. 5-methyl-3-hydroxy-hexanoyl-ACP hydro-lyase, EC 4.2.1.0
   5-methyl-3-hydroxy-hexanoyl-ACP <-> 5-methyl-trans-hex-2-enoyl-ACP + H2O  (cytosol)
   Genes: CDA21815.1

98. 5-methyl-trans-hex-2-enoyl-ACP:NAD+ oxidoreductase (A-specific), EC 1.3.1.0
   NADH + H+ + 5-methyl-trans-hex-2-enoyl-ACP -> 5-methyl-hexanoyl-ACP + NAD  (cytosol)
   Genes: CDA22311.1

99. 7-methyl-3-hydroxy-octanoyl-ACP hydro-lyase, EC 4.2.1.0
   7-methyl-3-hydroxy-octanoyl-ACP <-> H2O + 7-methyl-trans-oct-2-enoyl-ACP  (cytosol)
   Genes: CDA21815.1

100. 7-methyl-trans-oct-2-enoyl-ACP:NAD+ oxidoreductase (A-specific), EC 1.3.1.0
   NADH + 7-methyl-trans-oct-2-enoyl-ACP + H+ -> NAD + 7-methyl-octanoyl-ACP  (cytosol)
   Genes: CDA22311.1

101. 12-methyl-trans-tetra-dec-2-enoyl-ACP:NAD+ oxidoreductase (A-specific), EC 1.3.1.0
   12-methyl-trans-tetra-dec-2-enoyl-ACP + NADH + H+ -> 12-methyl-tetra-decanoyl-ACP + NAD  (cytosol)
   Genes: CDA22311.1

102. ATP:L-selenomethione S-adenosyltransferase, EC 2.5.1.6
   Selenomethionine + H2O + ATP -> Se-Adenosylselenomethionine + Phosphate + PPi + H+  (cytosol)
   Genes: CDA21629.1

103. NAD kinase (dTTP), EC 2.7.1.23
   TTP + NAD -> dTDP + NADP + H+  (cytosol)
   Genes: CDA21192.1

104. methionyl aminopeptidase
   gly-pro-L + H2O -> L-Proline + Glycine  (cytosol)
   Genes: CDA20875.1 or CDA21835.1

105. phosphatidylglycerol phosphate phosphatase (n-C16:1), EC 3.1.3.27
   Phosphatidylglycerophosphate dihexadec-9-enoyl + H2O -> Phosphatidylglycerol dihexadec-9-enoyl + Phosphate + H+  (cytosol)
   Genes: CDA21423.1

106. FACOAL150(anteiso), EC 6.2.1.3
   fa4 + ATP + CoA -> fa4coa + PPi + AMP  (cytosol)
   Genes: CDA21546.1 or CDA21443.1 or CDA20913.1

107. UDP-N-acetyl-D-mannosaminuronic acid transferase
   UDP-N-acetyl-D-mannosaminouronate + Undecaprenyl diphospho N-acetyl-glucosamine <-> Undecaprenyl-diphospho-N-acetylglucosamine-N-acetylmannosaminuronate + UDP  (cytosol)
   Genes: CDA22432.1

108. isopentadecanoyl-Diacylglycerol kinase, EC 2.7.1.107
   1,2-Diisopentadecanoyl-sn-glycerol + ATP <-> 1,2-diisopentadecanoyl-sn-glycerol 3-phosphate + ADP  (cytosol)
   Genes: CDA22572.1

109. isopentadecanoyl-phosphatidate cytidylyltransferase, EC 2.7.7.41
   CTP + 1,2-diisopentadecanoyl-sn-glycerol 3-phosphate -> PPi + H+ + CDP-1,2-diisopentadecanoylglycerol  (cytosol)
   Genes: CDA21606.1

110. isopentadecanoyl-CDPdiacylglycerol-serine O-phosphatidyltransferase, EC 2.7.8.8
   CDP-1,2-diisopentadecanoylglycerol + L-Serine -> CMP + 2 H+ + Diisopentadecanoylphosphatidylserine  (cytosol)
   Genes: CDA22548.1

111. isopentadecanoyl-phosphatidylserine decarboxylase, EC 4.1.1.65
   Diisopentadecanoylphosphatidylserine + 2 H+ -> Diisopentadecanoylphosphatidylethanolamine + CO2  (cytosol)
   Genes: CDA22549.1

112. 8-methyl-trans-dec-2-enoyl-ACP:NAD+ oxidoreductase (A-specific), EC 1.3.1.0
   8-methyl-trans-dec-2-enoyl-ACP + NADH + H+ -> 8-methyl-decanoyl-ACP + NAD  (cytosol)
   Genes: CDA22311.1

113. diacylglycerol kinase (n-C18:1), EC 2.7.1.107
   1,2-Diacyl-sn-glycerol dioctadec-11-enoyl + ATP <-> 1,2-dioctadec-11-enoyl-sn-glycerol 3-phosphate + ADP  (cytosol)
   Genes: CDA22572.1

114. CDP-diacylglycerol synthetase (n-C18:1), EC 2.7.7.41
   CTP + 1,2-dioctadec-11-enoyl-sn-glycerol 3-phosphate -> CDP-1,2-dioctadec-11-enoylglycerol + PPi + H+  (cytosol)
   Genes: CDA21606.1

115. Phosphatidylserine syntase (n-C18:1), EC 2.7.8.8
   L-Serine + CDP-1,2-dioctadec-11-enoylglycerol -> phosphatidylserine dioctadec-11-enoyl + CMP + 2 H+  (cytosol)
   Genes: CDA22548.1

116. Phosphatidylserine decarboxylase (n-C18:1), EC 4.1.1.65
   2 H+ + phosphatidylserine dioctadec-11-enoyl -> phosphatidylethanolamine dioctadec-11-enoyl + CO2  (cytosol)
   Genes: CDA22549.1

117. diacylglycerol kinase (n-C16:0), EC 2.7.1.107
   1,2-Diacyl-sn-glycerol dihexadecanoyl + ATP -> 1,2-dihexadecanoyl-sn-glycerol 3-phosphate + ADP  (cytosol)
   Genes: CDA22572.1

118. CDP-diacylglycerol synthetase (n-C16:0), EC 2.7.7.41
   CTP + 1,2-dihexadecanoyl-sn-glycerol 3-phosphate -> CDP-1,2-dihexadecanoylglycerol + PPi + H+  (cytosol)
   Genes: CDA21606.1

119. Phosphatidylserine syntase (n-C16:0), EC 2.7.8.8
   L-Serine + CDP-1,2-dihexadecanoylglycerol -> CMP + 2 H+ + phosphatidylserine dihexadecanoyl  (cytosol)
   Genes: CDA22548.1

120. Phosphatidylserine decarboxylase (n-C16:0), EC 4.1.1.65
   phosphatidylserine dihexadecanoyl + 2 H+ -> phosphatidylethanolamine dihexadecanoyl + CO2  (cytosol)
   Genes: CDA22549.1

121. 14-methyl-trans-pentadec-2-enoyl-ACP:NAD+ oxidoreductase (A-specific), EC 1.3.1.0
   14-methyl-trans-pentadec-2-enoyl-ACP + NADH + H+ -> 14-methyl-pentadecanoyl-ACP + NAD  (cytosol)
   Genes: CDA22311.1

122. 13-methyl-trans-tetra-dec-2-enoyl-ACP:NAD+ oxidoreductase (A-specific), EC 1.3.1.0
   13-methyl-trans-tetra-dec-2-enoyl-ACP + NADH + H+ -> 13-methyl-tetra-decanoyl-ACP + NAD  (cytosol)
   Genes: CDA22311.1

123. myo-Inositol-1-phosphate synthase
   Inositol 1-phosphate <-> D-glucose-6-phosphate  (cytosol)
   Genes: CDA21273.1

124. 10-methyl-trans-undec-2-enoyl-ACP:NAD+ oxidoreductase (A-specific), EC 1.3.1.0
   10-methyl-trans-undec-2-enoyl-ACP + NADH + H+ -> 10-methyl-undecanoyl-ACP + NAD  (cytosol)
   Genes: CDA22311.1

125. 6-methyl-trans-hept-2-enoyl-ACP:NAD+ oxidoreductase (A-specific), EC 1.3.1.0
   6-methyl-trans-hept-2-enoyl-ACP + NADH + H+ -> 6-methyl-heptanoyl-ACP + NAD  (cytosol)
   Genes: CDA22311.1

126. 11-methyl-3-hydroxy-dodecanoyl-ACP hydro-lyase, EC 4.2.1.0
   11-methyl-3-hydroxy-dodecanoyl-ACP <-> 11-methyl-trans-dodec-2-enoyl-ACP + H2O  (cytosol)
   Genes: CDA21815.1

127. 11-methyl-trans-dodec-2-enoyl-ACP:NAD+ oxidoreductase (A-specific), EC 1.3.1.0
   NADH + H+ + 11-methyl-trans-dodec-2-enoyl-ACP -> 11-methyl-dodecanoyl-ACP + NAD  (cytosol)
   Genes: CDA22311.1

128. guanylate kinase (GMP:dATP)
   H+ + dATP + GMP <-> GDP + dADP  (cytosol)
   Genes: CDA22727.1

129. RNA transcription
   -> RNA transcription  (cytosol)
   Genes: (CDA21460.1 or CDA21459.1) and CDA21901.1 and CDA21034.1 and CDA21775.1 and CDA20869.1 and (CDA21460.1 or CDA21459.1) and CDA21196.1 and CDA21921.1

130. 3-hydroxyacyl-[acyl-carrier-protein] dehydratase (n-C12:1), EC 4.2.1.61
   (R)-3-hydroxy-cis-dodec-5-enoyl-[acyl-carrier protein] <-> trans-3-cis-5-dodecenoyl-[acyl-carrier protein] + H2O  (cytosol)
   Genes: CDA21815.1